Aminoacyl-tRNA biosynthesis - Nostoc sp. PCC 7120
KEGG pathway ana00970
Organism: Nostoc sp. PCC 7120 (Prokaryotes > Bacteria > Cyanobacteriota > Nostoc)
Projected from a reference pathway through KEGG orthologs, so not all of it need apply to this organism.
Class: Genetic Information Processing > Translation

## Reactions
L-Asparaginyl-tRNA(Asn) => L-Aspartyl-tRNA(Asn). L-Asparaginyl-tRNA(Asn) + L-Glutamate + Orthophosphate + ADP <=> L-Aspartyl-tRNA(Asn) + L-Glutamine + ATP + H2O (R04212, EC 6.3.5.6). Catalysed by aspartyl-tRNA(Asn)/glutamyl-tRNA(Gln) amidotransferase subunit B: alr1396; aspartyl-tRNA(Asn)/glutamyl-tRNA(Gln) amidotransferase subunit C: asl3192.
Glutaminyl-tRNA => L-Glutamyl-tRNA(Gln). Glutaminyl-tRNA + L-Glutamate + Orthophosphate + ADP <=> L-Glutamyl-tRNA(Gln) + L-Glutamine + ATP + H2O (R03905, EC 6.3.5.7). Catalysed by aspartyl-tRNA(Asn)/glutamyl-tRNA(Gln) amidotransferase subunit B: alr1396; aspartyl-tRNA(Asn)/glutamyl-tRNA(Gln) amidotransferase subunit C: asl3192.
L-Glutamate => L-Glutamyl-tRNA(Glu). tRNA(Glu) + L-Glutamate + ATP <=> L-Glutamyl-tRNA(Glu) + Diphosphate + AMP (R05578, EC 6.1.1.17). Catalysed by glutamyl-tRNA synthetase: gltX (all3205).

## Other genes on the map
tRNA-Ala-1: tRNA-Ala [K14218]
tRNA-Ala-2: tRNA-Ala [K14218]
tRNA-Ala-3: tRNA-Ala [K14218]
tRNA-Ala-4: tRNA-Ala [K14218]
tRNA-Ala-5: tRNA-Ala [K14218]
tRNA-Ala-6: tRNA-Ala [K14218]
tRNA-Ala-7: tRNA-Ala [K14218]
tRNA-Arg-1: tRNA-Arg [K14219]
tRNA-Arg-2: tRNA-Arg [K14219]
tRNA-Arg-3: tRNA-Arg [K14219]
tRNA-Arg-4: tRNA-Arg [K14219]
tRNA-Arg-5: tRNA-Arg [K14219]
tRNA-Arg-6: tRNA-Arg [K14219]
tRNA-Asn-2: tRNA-Asn [K14220]
tRNA-Asn-3: tRNA-Asn [K14220]
tRNA-Asp: tRNA-Asp [K14221]
tRNA-Cys: tRNA-Cys [K14222]
tRNA-Gln-1: tRNA-Gln [K14223]
tRNA-Gln-2: tRNA-Gln [K14223]
tRNA-Gln-3: tRNA-Gln [K14223]
tRNA-Glu: tRNA-Glu [K14224]
tRNA-Gly-1: tRNA-Gly [K14225]
tRNA-Gly-2: tRNA-Gly [K14225]
tRNA-Gly-3: tRNA-Gly [K14225]
tRNA-Gly-4: tRNA-Gly [K14225]
tRNA-His: tRNA-His [K14226]
tRNA-Ile-1: tRNA-Ile [K14227]
tRNA-Ile-2: tRNA-Ile [K14227]
tRNA-Ile-3: tRNA-Ile [K14227]
tRNA-Leu-1: tRNA-Leu [K14228]
tRNA-Leu-2: tRNA-Leu [K14228]
tRNA-Leu-3: tRNA-Leu [K14228]
tRNA-Leu-4: tRNA-Leu [K14228]
tRNA-Leu-5: tRNA-Leu [K14228]
tRNA-Leu-6: tRNA-Leu [K14228]
tRNA-Leu-7: tRNA-Leu [K14228]
tRNA-Leu-8: tRNA-Leu [K14228]
tRNA-Leu-9: tRNA-Leu [K14228]
tRNA-Lys-1: tRNA-Lys [K14229]
tRNA-Lys-2: tRNA-Lys [K14229]
tRNA-Lys-3: tRNA-Lys [K14229]
tRNA-Met-1: tRNA-Met [K14230]
tRNA-Met-2: tRNA-Met [K14230]
tRNA-fMet: tRNA-fMet [K14230]
tRNA-Phe-1: tRNA-Phe [K14231]
tRNA-Phe-2: tRNA-Phe [K14231]
tRNA-Pro-1: tRNA-Pro [K14232]
tRNA-Pro-2: tRNA-Pro [K14232]
tRNA-Pro-3: tRNA-Pro [K14232]
tRNA-Pro-4: tRNA-Pro [K14232]
tRNA-Ser-1: tRNA-Ser [K14233]
tRNA-Ser-2: tRNA-Ser [K14233]
tRNA-Ser-3: tRNA-Ser [K14233]
tRNA-Ser-4: tRNA-Ser [K14233]
tRNA-Ser-5: tRNA-Ser [K14233]
tRNA-Thr-1: tRNA-Thr [K14234]
tRNA-Thr-2: tRNA-Thr [K14234]
tRNA-Thr-3: tRNA-Thr [K14234]
tRNA-Thr-4: tRNA-Thr [K14234]
tRNA-Trp: tRNA-Trp [K14235]
tRNA-Tyr-1: tRNA-Tyr [K14236]
tRNA-Tyr-2: tRNA-Tyr [K14236]
tRNA-Val-1: tRNA-Val [K14237]
tRNA-Val-2: tRNA-Val [K14237]
tRNA-Val-3: tRNA-Val [K14237]
all1053: glutamyl-tRNA (Gln) amidotransferase subunit
alr1018: Glu-tRNA(Gln) amidotransferase subunit
